Lipids in an organism or community that the file does not name
Subsystem of iQY1018 (faepimnipa/GEMs_bacteria), a genome-scale metabolic model of an organism or community that the file does not name. It holds 3 reactions and 4 genes.
The model file names no subsystems; reactions are grouped by the subsystem or pathway that their identifiers have in BiGG, VMH, KEGG or MetaCyc, so a group may be only a fragment of its pathway.

- NADH + H+ + (2E)-Hexadecenoyl-CoA -> NAD + Palmitoyl-CoA in the cytosol. acyl-CoA dehydrogenase (hexadecanoyl-CoA), encoded by PST_1640.
- NADH + H+ + (2E)-Decenoyl-CoA -> NAD + Decanoyl-CoA in the cytosol. acyl-CoA dehydrogenase (decanoyl-CoA) (EC 1.3.99.3), encoded by PST_1640.
- O2 + 2 2-Methylbutyryl-CoA -> 2 H2O + 2 Tiglyl-CoA in the cytosol. (S)-2-methylbutanoyl-CoA:oxygen 2,3-oxidoreductase (EC 1.3.99.2), encoded by PST_1640 or PST_0606 or PST_1922 or PST_1917.